One subsystem of KEGG-2 (Salb-GEM), a genome-scale metabolic model of Streptomyces albus J1074: 18 reactions and 36 genes.

1. (S)-malate:NAD+ oxidoreductase, EC 1.1.1.37, 1.1.1.299
   NAD+ + (S)-Malate ⇌ NADH + Oxaloacetate + H+  (system)
   Genes: WP_003948493.1
   Note: Included by getKEGGModelFromOrganism (using HMMs)

2. acetyl-CoA:oxaloacetate C-acetyltransferase (thioester-hydrolysing), EC 2.3.3.1, 2.3.3.3, 2.3.3.16
   CoA + Citrate ⇌ H2O + Acetyl-CoA + Oxaloacetate  (system)
   Genes: WP_003948145.1 or WP_003950081.1
   Note: Included by getKEGGModelFromOrganism (using HMMs)

3. pyruvate:ferredoxin 2-oxidoreductase (CoA-acetylating), EC 1.2.7.1, 1.2.7.11
   CO2 + Acetyl-CoA + 2 H+ + 2 Reduced ferredoxin ⇌ CoA + Pyruvate + 2 Oxidized ferredoxin  (system)
   Genes: WP_003948694.1 or WP_003948695.1
   Note: Included by getKEGGModelFromOrganism (using HMMs)

4. pyruvate:thiamin diphosphate acetaldehydetransferase (decarboxylating), EC 1.2.4.1, 2.2.1.6, 4.1.1.1
   Pyruvate + Thiamin diphosphate → CO2 + 2-(alpha-Hydroxyethyl)thiamine diphosphate  (system)
   Genes: WP_003951027.1 or WP_003948151.1 or WP_003951994.1 or WP_015507559.1 or WP_106428979.1 or WP_003949324.1 or WP_003949323.1 or WP_003949310.1 or WP_003951744.1 or WP_008405484.1 or WP_003947678.1 or WP_008409647.1 or WP_003951028.1
   Note: Included by getKEGGModelFromOrganism (using HMMs)

5. 2-(alpha-Hydroxyethyl)thiamine diphosphate:lipoamide, EC 1.2.4.1
   2-(alpha-Hydroxyethyl)thiamine diphosphate + Enzyme N6-(lipoyl)lysine ⇌ Thiamin diphosphate + [Dihydrolipoyllysine-residue acetyltransferase] S-acetyldihydrolipoyllysine  (system)
   Genes: WP_015507559.1 or WP_106428979.1 or WP_003949324.1 or WP_003949323.1 or WP_003949310.1 or WP_003951744.1 or WP_008405484.1 or WP_003947678.1 or WP_008409647.1
   Note: Included by getKEGGModelFromOrganism (using HMMs)

6. 2-Oxoglutarate:Thiamin diphosphate 2-oxidoreductase(decarboxylating, EC 1.2.4.2
   2-Oxoglutarate + Thiamin diphosphate → CO2 + 3-Carboxy-1-hydroxypropyl-ThPP  (system)
   Genes: WP_003950819.1
   Note: Included by getKEGGModelFromOrganism (using HMMs)

7. 3-Carboxy-1-hydroxypropyl-ThPP:lipoamde, EC 1.2.4.2
   3-Carboxy-1-hydroxypropyl-ThPP + Enzyme N6-(lipoyl)lysine → Thiamin diphosphate + [Dihydrolipoyllysine-residue succinyltransferase] S-succinyldihydrolipoyllysine  (system)
   Genes: WP_003950819.1
   Note: Included by getKEGGModelFromOrganism (using HMMs)

8. succinyl-CoA:enzyme N6-(dihydrolipoyl)lysine S-succinyltransferase, EC 2.3.1.61
   Succinyl-CoA + Enzyme N6-(dihydrolipoyl)lysine ⇌ CoA + [Dihydrolipoyllysine-residue succinyltransferase] S-succinyldihydrolipoyllysine  (system)
   Genes: WP_003947676.1
   Note: Included by getKEGGModelFromOrganism (using HMMs)

9. acetyl-CoA:enzyme N6-(dihydrolipoyl)lysine S-acetyltransferase, EC 2.3.1.12
   Acetyl-CoA + Enzyme N6-(dihydrolipoyl)lysine ⇌ CoA + [Dihydrolipoyllysine-residue acetyltransferase] S-acetyldihydrolipoyllysine  (system)
   Genes: WP_015507560.1 or WP_015507555.1
   Note: Included by getKEGGModelFromOrganism (using HMMs)

10. 2-oxoglutarate:ferredoxin oxidoreductase (decarboxylating), EC 1.2.7.3, 1.2.7.11
   CO2 + 2 H+ + Succinyl-CoA + 2 Reduced ferredoxin ⇌ CoA + 2-Oxoglutarate + 2 Oxidized ferredoxin  (system)
   Genes: WP_003948694.1 or WP_003948695.1
   Note: Included by getKEGGModelFromOrganism (using HMMs)

11. GTP:oxaloacetate carboxy-lyase (adding GTP;phosphoenolpyruvate-forming);, EC 4.1.1.32
   Oxaloacetate + GTP ⇌ CO2 + GDP + Phosphoenolpyruvate  (system)
   Genes: WP_003948309.1
   Note: Included by getKEGGModelFromOrganism (using HMMs)

12. ITP:oxaloacetate carboxy-lyase (adding ITP; phosphoenolpyruvate-forming);, EC 4.1.1.32
   Oxaloacetate + ITP ⇌ CO2 + Phosphoenolpyruvate + IDP  (system)
   Genes: WP_003948309.1
   Note: Included by getKEGGModelFromOrganism (using HMMs)

13. Succinate:CoA ligase (ADP-forming), EC 6.2.1.5
   ATP + CoA + Succinate ⇌ ADP + Orthophosphate + Succinyl-CoA  (system)
   Genes: WP_003948505.1 or WP_003948506.1
   Note: Included by getKEGGModelFromOrganism (using HMMs)

14. (S)-malate hydro-lyase (fumarate-forming), EC 4.2.1.2
   (S)-Malate ⇌ H2O + Fumarate  (system)
   Genes: WP_003948242.1 or WP_003948244.1
   Note: Included by getKEGGModelFromOrganism (using HMMs)

15. succinate:quinone oxidoreductase, EC 1.3.5.1, 1.3.5.4
   Succinate + Quinone ⇌ Fumarate + Hydroquinone (C15603)  (system)
   Genes: WP_003948438.1 or WP_003946725.1 or WP_003948439.1 or WP_003946724.1
   Note: Included by getKEGGModelFromOrganism (using HMMs)

16. citrate hydro-lyase (cis-aconitate-forming), EC 4.2.1.3
   Citrate ⇌ H2O + cis-Aconitate  (system)
   Genes: WP_003951564.1
   Note: Included by getKEGGModelFromOrganism (using HMMs)

17. isocitrate hydro-lyase (cis-aconitate-forming), EC 4.2.1.3
   Isocitrate ⇌ H2O + cis-Aconitate  (system)
   Genes: WP_003951564.1
   Note: Included by getKEGGModelFromOrganism (using HMMs)

18. enzyme N6-(dihydrolipoyl)lysine:NAD+ oxidoreductase, EC 1.8.1.4
   NAD+ + Enzyme N6-(dihydrolipoyl)lysine ⇌ NADH + H+ + Enzyme N6-(lipoyl)lysine  (system)
   Genes: WP_003951668.1 or WP_008411127.1 or WP_003947675.1 or WP_003946713.1
   Note: Included by getKEGGModelFromOrganism (using HMMs)

Subsystem: Citrate cycle (TCA cycle)